Toluene degradation in Campylobacter coli
Subsystem of 195.2559 (emmamglass/ProbioticsAndWomensHealth), a genome-scale metabolic model of Campylobacter coli. It holds 3 reactions and 4 genes.
The model file names no subsystems; reactions are grouped by the subsystem or pathway that their identifiers have in BiGG, VMH, KEGG or MetaCyc, so a group may be only a fragment of its pathway.
Identifiers like nar:Saro_2876 are KEGG genes, often of other species, which seem to stand in for this genome's matching genes.

1. 4-cresol:acceptor oxidoreductase (methyl-hydroxylating), EC 1.17.99.1
   p-Cresol + 4 Oxidizedferredoxin + H2O <=> p-Hydroxybenzaldehyde + 4 Reducedferredoxin + 4 H+  (cytosol)
   Genes: nar:Saro_2876 or nur:ATY38_06915 or actn:L083_7156

2. Dienelactone Hydrolase, EC 3.1.1.45
   2-Chloro-5-methyl-cis-dienelactone + H2O <=> 2-Chloro-5-methylmaleylacetate + H+  (cytosol)
   Genes: xba:C7S18_18470

3. Dienelactone Hydrolase, EC 3.1.1.45
   3-Chloro-2-methylmaleylacetate + H+ => 3-Chloro-2-methyldienelactone + H2O  (cytosol)
   Genes: xba:C7S18_18470

Genes: nar:Saro_2876, nur:ATY38_06915, actn:L083_7156, xba:C7S18_18470